One subsystem of Male whole body metabolic reconstruction, Harvey. (Digital-Metabolic-Twin-Centre/gpuGEM), a genome-scale metabolic model of Homo sapiens: 47122 reactions and 439 genes (part 8 of 230).
The model file names no subsystems; reactions are grouped by the subsystem or pathway that their identifiers have in BiGG, VMH, KEGG or MetaCyc, so a group may be only a fragment of its pathway.

reaction | equation | compartment | EC | gene rule | PMID
Liver_GLYt7_311_r[bpL] | 3 Liver_na1 [bpL] + Liver_cl [bpL] + Liver_gly [bpL] ⇌ 3 Liver_na1 [cytosol] + Liver_gly [cytosol] + Liver_cl [cytosol] | several | - | SLC6A5 | -
Liver_NKCC2t[bpL] | Liver_na1 [bpL] + 2 Liver_cl [bpL] + Liver_nh4 [bpL] ⇌ Liver_nh4 [cytosol] + Liver_na1 [cytosol] + 2 Liver_cl [cytosol] | several | - | SLC12A1 or SLC12A2 | -
Liver_SO4CLtex2[bpL] | Liver_cl [cytosol] + 2 Liver_so4 [bpL] → 2 Liver_so4 [cytosol] + Liver_cl [bpL] | several | - | SLC26A6 or SLC26A6 or SLC26A6 | -
Liver_BALAPAT1tc2[bpL] | 2 Liver_na1 [bpL] + Liver_cl [bpL] + Liver_cala [bpL] ⇌ 2 Liver_na1 [cytosol] + Liver_cl [cytosol] + Liver_cala [cytosol] | several | - | - | -
Liver_BALAPAT1tc2 | 2 Liver_na1 [extracellular space] + Liver_cl [extracellular space] + Liver_cala [extracellular space] ⇌ 2 Liver_na1 [cytosol] + Liver_cl [cytosol] + Liver_cala [cytosol] | several | - | - | -
Liver_2HCO3_NAt | 2 Liver_hco3 [extracellular space] + Liver_na1 [extracellular space] ⇌ 2 Liver_hco3 [cytosol] + Liver_na1 [cytosol] | several | - | SLC4A5 or SLC4A4 or SLC4A5 or SLC4A5 or SLC4A5 | -
Liver_BILDGLCURt | Liver_hco3 [cytosol] + Liver_bildglcur [extracellular space] ⇌ Liver_hco3 [extracellular space] + Liver_bildglcur [cytosol] | several | - | SLCO1B1 | -
Liver_BILDGLCURte | Liver_h2o [cytosol] + Liver_atp [cytosol] + Liver_bildglcur [cytosol] → Liver_h [cytosol] + Liver_adp [cytosol] + Liver_pi [cytosol] + Liver_bildglcur [extracellular space] | several | - | ABCC1 or ABCC2 or ABCC3 | -
Liver_ATP1ter | Liver_atp [cytosol] + Liver_adp [endoplasmic reticulum] ⇌ Liver_adp [cytosol] + Liver_atp [endoplasmic reticulum] | several | - | - | -
Liver_ATPtm | Liver_adp [cytosol] + Liver_atp [mitochondrion] → Liver_atp [cytosol] + Liver_adp [mitochondrion] | several | - | SLC25A4 or SLC25A6 or SLC25A5 | -
Liver_DNDPt12m | Liver_adp [mitochondrion] + Liver_dadp [cytosol] → Liver_adp [cytosol] + Liver_dadp [mitochondrion] | several | - | SLC25A19 | -
Liver_r0860 | Liver_adp [cytosol] + Liver_atp [compartment x] ⇌ Liver_atp [cytosol] + Liver_adp [compartment x] | several | - | - | -
Liver_4PYRDX | Liver_h2o [cytosol] + Liver_atp [cytosol] + Liver_4pyrdx [cytosol] → Liver_h [cytosol] + Liver_adp [cytosol] + Liver_pi [cytosol] + Liver_4pyrdx [extracellular space] | several | - | - | -
Liver_EX_4pyrdx(e)_[bc] | Liver_4pyrdx [extracellular space] ⇌ 4pyrdx [bc] | several | - | - | -
Kidney_EX_4pyrdx(e)_[bc] | 4pyrdx [bc] → Kidney_4pyrdx [extracellular space] | several | - | - | -
Kidney_EX_4pyrdx(e)_[u] | Kidney_4pyrdx [extracellular space] → 4pyrdx [compartment u] | several | - | - | -
Kidney_EX_4pyrdx(e)_[bcK] | Kidney_4pyrdx [extracellular space] → Kidney_4pyrdx [bcK] | several | - | - | -
Kidney_EX_4pyrdx[bcK]_[bc] | Kidney_4pyrdx [bcK] → 4pyrdx [bc] | several | - | - | -
Muscle_EX_4pyrdx(e)_[bc] | Muscle_4pyrdx [extracellular space] ⇌ 4pyrdx [bc] | several | - | - | -
Skin_EX_4pyrdx(e)_[bc] | Skin_4pyrdx [extracellular space] ⇌ 4pyrdx [bc] | several | - | - | -
Agland_EX_4pyrdx(e)_[bc] | Agland_4pyrdx [extracellular space] ⇌ 4pyrdx [bc] | several | - | - | -
Stomach_EX_4pyrdx(e)_[bc] | Stomach_4pyrdx [extracellular space] ⇌ 4pyrdx [bc] | several | - | - | -
RBC_EX_4pyrdx(e)_[bc] | RBC_4pyrdx [extracellular space] ⇌ 4pyrdx [bc] | several | - | - | -
Testis_EX_4pyrdx(e)_[bc] | Testis_4pyrdx [extracellular space] ⇌ 4pyrdx [bc] | several | - | - | -
Liver_FE2tm | Liver_h [cytosol] + Liver_fe2 [cytosol] → Liver_h [mitochondrion] + Liver_fe2 [mitochondrion] | several | - | - | -
Liver_LYStm | Liver_h [mitochondrion] + Liver_lys_L [cytosol] ⇌ Liver_h [cytosol] + Liver_lys_L [mitochondrion] | several | - | SLC25A2 or SLC25A15 | -
Liver_GLCt2_2 | 2 Liver_h [extracellular space] + Liver_glc_D [extracellular space] ⇌ 2 Liver_h [cytosol] + Liver_glc_D [cytosol] | several | - | SLC5A1 | -
Liver_GLCt1r | Liver_glc_D [extracellular space] ⇌ Liver_glc_D [cytosol] | several | - | SLC2A11 or SLC2A4 or SLC2A9 or SLC2A12 or SLC2A1 or SLC2A6 or SLC2A8 or SLC2A2 or SLC2A7 or SLC2A9 or SLC2A14 or SLC2A3 or SLC2A10 | -
Liver_GLCtg | Liver_glc_D [cytosol] ⇌ Liver_glc_D [Golgi apparatus] | several | - | SLC2A1 | -
Liver_GLCt4 | Liver_na1 [extracellular space] + Liver_glc_D [extracellular space] ⇌ Liver_na1 [cytosol] + Liver_glc_D [cytosol] | several | - | SLC5A11 or SLC5A3 or SLC5A2 or SLC5A10 or SLC5A12 or SLC5A9 | -
Liver_GLCt1r[bdL] | Liver_glc_D [bdL] ⇌ Liver_glc_D [cytosol] | several | - | SLC2A11 or SLC2A4 or SLC2A9 or SLC2A12 or SLC2A1 or SLC2A6 or SLC2A8 or SLC2A2 or SLC2A7 or SLC2A9 or SLC2A14 or SLC2A3 or SLC2A10 | -
Liver_GLCt1r[bpL] | Liver_glc_D [bpL] ⇌ Liver_glc_D [cytosol] | several | - | SLC2A11 or SLC2A4 or SLC2A9 or SLC2A12 or SLC2A1 or SLC2A6 or SLC2A8 or SLC2A2 or SLC2A7 or SLC2A9 or SLC2A14 or SLC2A3 or SLC2A10 | -
Liver_ASCBt4 | Liver_na1 [extracellular space] + Liver_ascb_L [extracellular space] ⇌ Liver_na1 [cytosol] + Liver_ascb_L [cytosol] | several | - | SLC23A2 or SLC23A1 or SLC23A2 or SLC23A1 | -
Liver_ASCBt | Liver_ascb_L [extracellular space] ⇌ Liver_ascb_L [cytosol] | several | - | - | -
Liver_ASCBt4[bpL] | Liver_na1 [bpL] + Liver_ascb_L [bpL] ⇌ Liver_na1 [cytosol] + Liver_ascb_L [cytosol] | several | - | SLC23A2 or SLC23A1 or SLC23A2 or SLC23A1 | -
Liver_DOPAt4_2_r | 2 Liver_na1 [extracellular space] + Liver_dopa [extracellular space] ⇌ 2 Liver_na1 [cytosol] + Liver_dopa [cytosol] | several | - | SLC6A2 or SLC6A3 | -
Liver_DOPAtu | Liver_dopa [extracellular space] ⇌ Liver_dopa [cytosol] | several | - | SLC22A3 or SLC22A2 or SLC22A2 or SLC22A5 | -
Liver_r2312 | Liver_hco3 [cytosol] + Liver_gthrd [cytosol] + Liver_dopa [extracellular space] ⇌ Liver_hco3 [extracellular space] + Liver_dopa [cytosol] + Liver_gthrd [extracellular space] | several | - | SLCO1A2 | -
Liver_r2494 | Liver_hco3 [extracellular space] + Liver_dopa [cytosol] + Liver_HC02199 [extracellular space] → Liver_hco3 [cytosol] + Liver_dopa [extracellular space] + Liver_HC02199 [cytosol] | several | - | SLCO1A2 | -
Liver_r1531 | Liver_h2o [cytosol] + Liver_atp [cytosol] + Liver_HC02199 [cytosol] → Liver_h [cytosol] + Liver_adp [cytosol] + Liver_pi [cytosol] + Liver_HC02199 [extracellular space] | several | - | ABCC5 | -
Liver_r2482 | Liver_hco3 [extracellular space] + Liver_hista [cytosol] + Liver_HC02199 [extracellular space] → Liver_hco3 [cytosol] + Liver_hista [extracellular space] + Liver_HC02199 [cytosol] | several | - | SLCO1A2 | -
Liver_r2151 | Liver_hco3 [cytosol] + Liver_cholate [extracellular space] + Liver_HC02199 [cytosol] → Liver_hco3 [extracellular space] + Liver_cholate [cytosol] + Liver_HC02199 [extracellular space] | several | - | SLCO1A2 | -
Liver_r2485 | Liver_hco3 [extracellular space] + Liver_nrpphr [cytosol] + Liver_HC02199 [extracellular space] → Liver_hco3 [cytosol] + Liver_nrpphr [extracellular space] + Liver_HC02199 [cytosol] | several | - | SLCO1A2 | -
Liver_r2154 | Liver_hco3 [cytosol] + Liver_gchola [extracellular space] + Liver_HC02199 [cytosol] → Liver_hco3 [extracellular space] + Liver_gchola [cytosol] + Liver_HC02199 [extracellular space] | several | - | SLCO1A2 | -
Liver_r2488 | Liver_hco3 [extracellular space] + Liver_srtn [cytosol] + Liver_HC02199 [extracellular space] → Liver_hco3 [cytosol] + Liver_srtn [extracellular space] + Liver_HC02199 [cytosol] | several | - | SLCO1A2 | -
Liver_r2157 | Liver_hco3 [cytosol] + Liver_C02528 [extracellular space] + Liver_HC02199 [cytosol] → Liver_hco3 [extracellular space] + Liver_C02528 [cytosol] + Liver_HC02199 [extracellular space] | several | - | SLCO1A2 | -
Liver_r0993 | Liver_h2o [cytosol] + Liver_atp [cytosol] + Liver_C02528 [cytosol] → Liver_h [cytosol] + Liver_adp [cytosol] + Liver_pi [cytosol] + Liver_C02528 [extracellular space] | several | - | ABCC2 | -
Liver_r1495 | 2 Liver_na1 [extracellular space] + Liver_C02528 [extracellular space] → 2 Liver_na1 [cytosol] + Liver_C02528 [cytosol] | several | - | SLC10A1 | -
Liver_r0994 | Liver_C02528 [cytosol] ⇌ Liver_C02528 [endoplasmic reticulum] | several | - | - | -
Liver_FATP1t | Liver_na1 [cytosol] + Liver_hdca [cytosol] ⇌ Liver_na1 [extracellular space] + Liver_hdca [extracellular space] | several | - | SLC27A1 or SLC27A4 or SLC27A1 or SLC27A3 | -
Liver_HDCAtr | Liver_hdca [extracellular space] ⇌ Liver_hdca [cytosol] | several | - | SLC27A5 | -
Liver_r0937 | Liver_hdca [compartment l] ⇌ Liver_hdca [cytosol] | several | - | - | -
Liver_r1515 | Liver_h2o [cytosol] + Liver_atp [cytosol] + Liver_hdca [cytosol] → Liver_h [cytosol] + Liver_adp [cytosol] + Liver_pi [cytosol] + Liver_hdca [extracellular space] | several | - | ABCA1 | -
Liver_GLNtN1 | Liver_h [cytosol] + 2 Liver_na1 [extracellular space] + Liver_gln_L [extracellular space] ⇌ Liver_h [extracellular space] + 2 Liver_na1 [cytosol] + Liver_gln_L [cytosol] | several | - | SLC38A5 or SLC38A3 | -
Liver_ALADGLNexR | Liver_ala_D [extracellular space] + Liver_gln_L [cytosol] ⇌ Liver_ala_D [cytosol] + Liver_gln_L [extracellular space] | several | - | SLC7A10 and SLC3A2 | -
Liver_ALADGLYexR | Liver_ala_D [extracellular space] + Liver_gly [cytosol] ⇌ Liver_ala_D [cytosol] + Liver_gly [extracellular space] | several | - | SLC7A10 and SLC3A2 | -
Liver_DALAxt | Liver_ala_D [cytosol] → Liver_ala_D [compartment x] | several | - | - | -
Liver_DALAt2r[bpL] | Liver_h [bpL] + Liver_ala_D [bpL] ⇌ Liver_h [cytosol] + Liver_ala_D [cytosol] | several | - | SLC36A1 | -
Liver_ALADGLYexR[bpL] | Liver_gly [cytosol] + Liver_ala_D [bpL] ⇌ Liver_ala_D [cytosol] + Liver_gly [bpL] | several | - | SLC7A10 and SLC3A2 | -
Liver_GLYSNAT5tc[bpL] | Liver_h [cytosol] + Liver_na1 [bpL] + Liver_gly [bpL] ⇌ Liver_na1 [cytosol] + Liver_gly [cytosol] + Liver_h [bpL] | several | - | SLC38A5 | -
Liver_CYSGLYexR | Liver_cys_L [cytosol] + Liver_gly [extracellular space] ⇌ Liver_cys_L [extracellular space] + Liver_gly [cytosol] | several | - | (SLC3A2 and SLC7A8) or (SLC3A2 and SLC7A8) or (SLC7A10 and SLC3A2) | -
Liver_CYSGLNNaEx | Liver_na1 [extracellular space] + Liver_cys_L [extracellular space] + Liver_gln_L [cytosol] → Liver_na1 [cytosol] + Liver_cys_L [cytosol] + Liver_gln_L [extracellular space] | several | - | SLC1A5 | -
Liver_CYSGLUexR | Liver_cys_L [extracellular space] + Liver_gln_L [cytosol] ⇌ Liver_cys_L [cytosol] + Liver_gln_L [extracellular space] | several | - | (SLC3A2 and SLC7A10) or (SLC7A5 and SLC3A2) | -
Liver_CYStec | Liver_cys_L [extracellular space] ⇌ Liver_cys_L [cytosol] | several | - | SLC43A2 | -
Liver_GLNCYSNaEx | Liver_na1 [extracellular space] + Liver_cys_L [cytosol] + Liver_gln_L [extracellular space] → Liver_na1 [cytosol] + Liver_cys_L [extracellular space] + Liver_gln_L [cytosol] | several | - | SLC1A5 | -
Liver_CYSSERNaEx | Liver_na1 [extracellular space] + Liver_cys_L [extracellular space] + Liver_ser_L [cytosol] → Liver_na1 [cytosol] + Liver_cys_L [cytosol] + Liver_ser_L [extracellular space] | several | - | SLC1A4 or SLC1A5 | -
Liver_SERCYSNaEx | Liver_na1 [extracellular space] + Liver_cys_L [cytosol] + Liver_ser_L [extracellular space] → Liver_na1 [cytosol] + Liver_cys_L [extracellular space] + Liver_ser_L [cytosol] | several | - | SLC1A4 or SLC1A5 | -
Liver_CYSt4 | Liver_na1 [extracellular space] + Liver_cys_L [extracellular space] → Liver_na1 [cytosol] + Liver_cys_L [cytosol] | several | - | SLC6A14 or SLC38A2 or (SLC6A19 and CLTRN) or (SLC6A19 and ACE2) | -
Liver_THRCYSNaEx | Liver_na1 [extracellular space] + Liver_cys_L [cytosol] + Liver_thr_L [extracellular space] → Liver_na1 [cytosol] + Liver_cys_L [extracellular space] + Liver_thr_L [cytosol] | several | - | SLC1A4 or SLC1A5 | -
Liver_CYSTHRNaEx | Liver_na1 [extracellular space] + Liver_cys_L [extracellular space] + Liver_thr_L [cytosol] → Liver_na1 [cytosol] + Liver_cys_L [cytosol] + Liver_thr_L [extracellular space] | several | - | SLC1A4 or SLC1A5 | -
Liver_r1437 | Liver_cys_L [cytosol] → Liver_cys_L [mitochondrion] | several | - | - | -
Liver_r1589 | Liver_cys_L [cytosol] + Liver_ser_L [extracellular space] ⇌ Liver_cys_L [extracellular space] + Liver_ser_L [cytosol] | several | - | SLC7A5 | -
Liver_r1600 | Liver_cys_L [cytosol] + Liver_met_L [extracellular space] ⇌ Liver_cys_L [extracellular space] + Liver_met_L [cytosol] | several | - | SLC7A5 | -
Liver_r1610 | Liver_cys_L [cytosol] + Liver_trp_L [extracellular space] ⇌ Liver_cys_L [extracellular space] + Liver_trp_L [cytosol] | several | - | SLC7A5 | -
Liver_r1619 | Liver_cys_L [cytosol] + Liver_phe_L [extracellular space] ⇌ Liver_cys_L [extracellular space] + Liver_phe_L [cytosol] | several | - | SLC7A5 | -
Liver_r1627 | Liver_cys_L [cytosol] + Liver_tyr_L [extracellular space] ⇌ Liver_cys_L [extracellular space] + Liver_tyr_L [cytosol] | several | - | SLC7A5 | -
Liver_r1635 | Liver_cys_L [extracellular space] + Liver_leu_L [cytosol] ⇌ Liver_cys_L [cytosol] + Liver_leu_L [extracellular space] | several | - | SLC7A5 | -
Liver_r1636 | Liver_cys_L [extracellular space] + Liver_pro_L [cytosol] ⇌ Liver_cys_L [cytosol] + Liver_pro_L [extracellular space] | several | - | SLC7A5 | -
Liver_r1638 | Liver_cys_L [extracellular space] + Liver_val_L [cytosol] ⇌ Liver_cys_L [cytosol] + Liver_val_L [extracellular space] | several | - | SLC7A5 | -
Liver_r1639 | Liver_cys_L [extracellular space] + Liver_thr_L [cytosol] ⇌ Liver_cys_L [cytosol] + Liver_thr_L [extracellular space] | several | - | SLC7A5 | -
Liver_r1640 | Liver_cys_L [extracellular space] + Liver_hom_L [cytosol] ⇌ Liver_cys_L [cytosol] + Liver_hom_L [extracellular space] | several | - | SLC7A5 | -
Liver_r1641 | Liver_cys_L [extracellular space] + Liver_ile_L [cytosol] ⇌ Liver_cys_L [cytosol] + Liver_ile_L [extracellular space] | several | - | SLC7A5 | -
Liver_r1679 | Liver_na1 [extracellular space] + Liver_cys_L [cytosol] + Liver_gly [extracellular space] → Liver_na1 [cytosol] + Liver_cys_L [extracellular space] + Liver_gly [cytosol] | several | - | SLC7A6 | -
Liver_r1792 | Liver_na1 [extracellular space] + Liver_cys_L [extracellular space] + Liver_gly [cytosol] → Liver_na1 [cytosol] + Liver_cys_L [cytosol] + Liver_gly [extracellular space] | several | - | SLC7A6 | -
Liver_r1739 | Liver_na1 [extracellular space] + Liver_cys_L [cytosol] + Liver_met_L [extracellular space] → Liver_na1 [cytosol] + Liver_cys_L [extracellular space] + Liver_met_L [cytosol] | several | - | SLC7A6 | -
Liver_r1796 | Liver_na1 [extracellular space] + Liver_cys_L [extracellular space] + Liver_met_L [cytosol] → Liver_na1 [cytosol] + Liver_cys_L [cytosol] + Liver_met_L [extracellular space] | several | - | SLC7A6 | -
Liver_r1754 | Liver_na1 [extracellular space] + Liver_cys_L [cytosol] + Liver_trp_L [extracellular space] → Liver_na1 [cytosol] + Liver_cys_L [extracellular space] + Liver_trp_L [cytosol] | several | - | SLC7A6 | -
Liver_r1797 | Liver_na1 [extracellular space] + Liver_cys_L [extracellular space] + Liver_trp_L [cytosol] → Liver_na1 [cytosol] + Liver_cys_L [cytosol] + Liver_trp_L [extracellular space] | several | - | SLC7A6 | -
Liver_r1769 | Liver_na1 [extracellular space] + Liver_cys_L [cytosol] + Liver_phe_L [extracellular space] → Liver_na1 [cytosol] + Liver_cys_L [extracellular space] + Liver_phe_L [cytosol] | several | - | SLC7A6 | -
Liver_r1798 | Liver_na1 [extracellular space] + Liver_cys_L [extracellular space] + Liver_phe_L [cytosol] → Liver_na1 [cytosol] + Liver_cys_L [cytosol] + Liver_phe_L [extracellular space] | several | - | SLC7A6 | -
Liver_r1784 | Liver_na1 [extracellular space] + Liver_cys_L [cytosol] + Liver_tyr_L [extracellular space] → Liver_na1 [cytosol] + Liver_cys_L [extracellular space] + Liver_tyr_L [cytosol] | several | - | SLC7A6 | -
Liver_r1799 | Liver_na1 [extracellular space] + Liver_cys_L [extracellular space] + Liver_tyr_L [cytosol] → Liver_na1 [cytosol] + Liver_cys_L [cytosol] + Liver_tyr_L [extracellular space] | several | - | SLC7A6 | -
Liver_r1815 | Liver_na1 [extracellular space] + Liver_cys_L [cytosol] + Liver_leu_L [extracellular space] → Liver_na1 [cytosol] + Liver_cys_L [extracellular space] + Liver_leu_L [cytosol] | several | - | SLC7A6 | -
Liver_r1800 | Liver_na1 [extracellular space] + Liver_cys_L [extracellular space] + Liver_leu_L [cytosol] → Liver_na1 [cytosol] + Liver_cys_L [cytosol] + Liver_leu_L [extracellular space] | several | - | SLC7A6 | -
Liver_r1830 | Liver_na1 [extracellular space] + Liver_cys_L [cytosol] + Liver_pro_L [extracellular space] → Liver_na1 [cytosol] + Liver_cys_L [extracellular space] + Liver_pro_L [cytosol] | several | - | SLC7A6 | -
Liver_r1801 | Liver_na1 [extracellular space] + Liver_cys_L [extracellular space] + Liver_pro_L [cytosol] → Liver_na1 [cytosol] + Liver_cys_L [cytosol] + Liver_pro_L [extracellular space] | several | - | SLC7A6 | -
Liver_r1860 | Liver_na1 [extracellular space] + Liver_cys_L [cytosol] + Liver_val_L [extracellular space] → Liver_na1 [cytosol] + Liver_cys_L [extracellular space] + Liver_val_L [cytosol] | several | - | SLC7A6 | -
Liver_r1803 | Liver_na1 [extracellular space] + Liver_cys_L [extracellular space] + Liver_val_L [cytosol] → Liver_na1 [cytosol] + Liver_cys_L [cytosol] + Liver_val_L [extracellular space] | several | - | SLC7A6 | -
Liver_r1890 | Liver_na1 [extracellular space] + Liver_cys_L [cytosol] + Liver_hom_L [extracellular space] → Liver_na1 [cytosol] + Liver_cys_L [extracellular space] + Liver_hom_L [cytosol] | several | - | SLC7A6 | -
Liver_r1805 | Liver_na1 [extracellular space] + Liver_cys_L [extracellular space] + Liver_hom_L [cytosol] → Liver_na1 [cytosol] + Liver_cys_L [cytosol] + Liver_hom_L [extracellular space] | several | - | SLC7A6 | -
Liver_r1905 | Liver_na1 [extracellular space] + Liver_cys_L [cytosol] + Liver_ile_L [extracellular space] → Liver_na1 [cytosol] + Liver_cys_L [extracellular space] + Liver_ile_L [cytosol] | several | - | SLC7A6 | -
Liver_r1806 | Liver_na1 [extracellular space] + Liver_cys_L [extracellular space] + Liver_ile_L [cytosol] → Liver_na1 [cytosol] + Liver_cys_L [cytosol] + Liver_ile_L [extracellular space] | several | - | SLC7A6 | -
Liver_r2000 | Liver_cys_L [cytosol] + Liver_lys_L [extracellular space] → Liver_cys_L [extracellular space] + Liver_lys_L [cytosol] | several | - | SLC7A9 | -
Liver_r1952 | Liver_na1 [extracellular space] + Liver_cys_L [extracellular space] + Liver_lys_L [cytosol] → Liver_na1 [cytosol] + Liver_cys_L [cytosol] + Liver_lys_L [extracellular space] | several | - | SLC7A6 | -
Liver_r2032 | Liver_cys_L [cytosol] + Liver_orn [extracellular space] → Liver_orn [cytosol] + Liver_cys_L [extracellular space] | several | - | SLC7A9 | -
Liver_r1954 | Liver_na1 [extracellular space] + Liver_orn [cytosol] + Liver_cys_L [extracellular space] → Liver_na1 [cytosol] + Liver_cys_L [cytosol] + Liver_orn [extracellular space] | several | - | SLC7A6 | -
Liver_r2048 | Liver_cys_L [cytosol] + Liver_his_L [extracellular space] → Liver_cys_L [extracellular space] + Liver_his_L [cytosol] | several | - | SLC7A9 | -
Liver_r1955 | Liver_na1 [extracellular space] + Liver_cys_L [extracellular space] + Liver_his_L [cytosol] → Liver_na1 [cytosol] + Liver_cys_L [cytosol] + Liver_his_L [extracellular space] | several | - | SLC7A6 | -
Liver_CYSSNAT5tc | Liver_h [cytosol] + Liver_na1 [extracellular space] + Liver_cys_L [extracellular space] ⇌ Liver_h [extracellular space] + Liver_na1 [cytosol] + Liver_cys_L [cytosol] | several | - | SLC38A5 | -
Liver_CYSSNAT5tc[bpL] | Liver_h [cytosol] + Liver_na1 [bpL] + Liver_cys_L [bpL] ⇌ Liver_na1 [cytosol] + Liver_cys_L [cytosol] + Liver_h [bpL] | several | - | SLC38A5 | -
Liver_2HYOXPLCte[bpL] | Liver_h [cytosol] + Liver_2hyoxplac [cytosol] ⇌ Liver_h [bpL] + Liver_2hyoxplac [bpL] | several | - | SLC16A1 | -
Liver_BHBt[bpL] | Liver_h [bpL] + Liver_bhb [bpL] ⇌ Liver_h [cytosol] + Liver_bhb [cytosol] | several | - | - | -
Liver_r2120 | Liver_bhb [cytosol] + Liver_for [extracellular space] ⇌ Liver_bhb [extracellular space] + Liver_for [cytosol] | several | - | SLC16A1 | -
Liver_r2124 | Liver_bhb [cytosol] + Liver_ppa [extracellular space] ⇌ Liver_ppa [cytosol] + Liver_bhb [extracellular space] | several | - | SLC16A1 | -
Liver_r2129 | Liver_bhb [cytosol] + Liver_lac_L [extracellular space] ⇌ Liver_bhb [extracellular space] + Liver_lac_L [cytosol] | several | - | SLC16A1 | -
Liver_r2131 | Liver_bhb [cytosol] + Liver_but [extracellular space] ⇌ Liver_bhb [extracellular space] + Liver_but [cytosol] | several | - | SLC16A1 | -
Liver_r2132 | Liver_bhb [cytosol] + Liver_retn [extracellular space] ⇌ Liver_bhb [extracellular space] + Liver_retn [cytosol] | several | - | SLC16A1 | -
Liver_r2099 | Liver_retn [cytosol] + Liver_pyr [extracellular space] ⇌ Liver_pyr [cytosol] + Liver_retn [extracellular space] | several | - | SLC16A1 | -
Liver_PYRt2m | Liver_h [cytosol] + Liver_pyr [cytosol] → Liver_h [mitochondrion] + Liver_pyr [mitochondrion] | several | - | SLC16A1 | -
Liver_ORNt3m | Liver_h [cytosol] + Liver_orn [mitochondrion] ⇌ Liver_h [mitochondrion] + Liver_orn [cytosol] | several | - | SLC25A2 or SLC25A15 | -
Liver_PHPYRtm | Liver_h [mitochondrion] + Liver_phpyr [mitochondrion] ⇌ Liver_h [cytosol] + Liver_phpyr [cytosol] | several | - | MPC1 and MPC2 | -
Liver_Htg | Liver_h [Golgi apparatus] ⇌ Liver_h [cytosol] | several | - | - | -
Liver_INSTt2r | Liver_h [extracellular space] + Liver_inost [extracellular space] ⇌ Liver_h [cytosol] + Liver_inost [cytosol] | several | - | SLC2A13 | -
Liver_L_LACtm | Liver_h [cytosol] + Liver_lac_L [cytosol] → Liver_h [mitochondrion] + Liver_lac_L [mitochondrion] | several | - | SLC16A1 | -
Liver_HMR_7757 | Liver_h [cytosol] + Liver_succoa [cytosol] ⇌ Liver_h [mitochondrion] + Liver_succoa [mitochondrion] | several | - | DBI | -
Liver_HMR_7758 | Liver_h [cytosol] + Liver_cholcoa [cytosol] ⇌ Liver_h [mitochondrion] + Liver_cholcoa [mitochondrion] | several | - | DBI | -
Liver_CYOR_u10m | 2 Liver_h [mitochondrion] + 2 Liver_ficytC [mitochondrion] + Liver_q10h2 [mitochondrion] → Liver_q10 [mitochondrion] + 2 Liver_focytC [mitochondrion] + 4 Liver_h [compartment i] | several | - | (UQCRC1 and UQCRH and MT-CYB and UQCR10 and UQCR11 and UQCRC2 and UQCRFS1 and CYC1 and UQCRQ and UQCRB) or (UQCRC1 and UQCRH and MT-CYB and UQCR10 and UQCR11 and UQCRC2 and CYC1 and UQCRFS1 and UQCRQ and UQCRB) | -
Liver_CYOOm3 | Liver_o2 [mitochondrion] + 7.92 Liver_h [mitochondrion] + 4 Liver_focytC [mitochondrion] → 1.96 Liver_h2o [mitochondrion] + 4 Liver_ficytC [mitochondrion] + 0.02 Liver_o2s [mitochondrion] + 4 Liver_h [compartment i] | several | - | COX8A and COX7A2 and COX5B and COX4I1 and COX8C and COX7A2L and COX7C and MT-CO1 and COX7B and COX6A2 and COX6C and MT-CO2 and COX5A and COX6B2 and MT-CO3 and COX7B2 and COX7A1 and COX6B1 and COX4I2 and COX6A1 | -
Liver_SULFOX | Liver_h2o [cytosol] + Liver_so3 [cytosol] + 2 Liver_ficytC [mitochondrion] → 2 Liver_h [cytosol] + 2 Liver_focytC [mitochondrion] + Liver_so4 [cytosol] | several | - | SUOX | -
Liver_CYOOm2 | Liver_o2 [mitochondrion] + 8 Liver_h [mitochondrion] + 4 Liver_focytC [mitochondrion] → 2 Liver_h2o [mitochondrion] + 4 Liver_ficytC [mitochondrion] + 4 Liver_h [compartment i] | several | - | (UQCRC1 and UQCRH and MT-CYB and UQCR11 and UQCR10 and UQCRC2 and CYC1 and UQCRFS1 and UQCRQ and UQCRB and COX6A1 and COX7A2 and COX6B1 and COX7C and COX4I1 and COX7B and COX5B and COX6A2 and COX6C and COX7B2 and COX8A and COX5A and COX8C) or (UQCRC1 and UQCRH and UQCR10 and UQCR11 and MT-CYB and UQCRC2 and UQCRFS1 and CYC1 and UQCRQ and UQCRB and COX6A1 and COX7A2 and COX6B1 and COX7C and COX4I1 and COX7B and COX5B and COX6A2 and COX6C and COX7B2 and COX8A and COX5A and COX8C) | -
Liver_H2Otm | Liver_h2o [cytosol] ⇌ Liver_h2o [mitochondrion] | several | - | AQP8 | -

Subsystem: Transport